EMBL GEMs Acetanaerobacterium elongatum CGMCC 1 5012: Histidine metabolism
Organism: Acetanaerobacterium elongatum CGMCC 1 5012
10 reactions and 11 genes.
The model file names no subsystems; reactions are grouped by the subsystem or pathway that their identifiers have in BiGG, VMH, KEGG or MetaCyc, so a group may be only a fragment of its pathway.

- ATP + Alpha-D-Ribose 5-phosphate ⇌ AMP + H+ + 5-Phospho-alpha-D-ribose 1-diphosphate in the cytosol. Phosphoribosylpyrophosphate synthetase (EC 2.7.6.1), encoded by WP_092641370.1.
- ATP + 5-Phospho-alpha-D-ribose 1-diphosphate → Diphosphate + 1-(5-Phosphoribosyl)-ATP in the cytosol. ATP phosphoribosyltransferase (EC 2.4.2.17), encoded by WP_092640570.1.
- H2O + 1-(5-Phosphoribosyl)-ATP → H+ + Diphosphate + 1-(5-Phosphoribosyl)-AMP in the cytosol. Phosphoribosyl-ATP pyrophosphatase (EC 3.6.1.31), encoded by WP_092640549.1.
- H2O + 1-(5-Phosphoribosyl)-AMP → 1-(5-Phosphoribosyl)-5-[(5-phosphoribosylamino)methylideneamino]imidazole-4-carboxamide in the cytosol. Phosphoribosyl-AMP cyclohydrolase (EC 3.5.4.19), encoded by WP_092640551.1.
- 1-(5-Phosphoribosyl)-5-[(5-phosphoribosylamino)methylideneamino]imidazole-4-carboxamide ⇌ 5-[(5-phospho-1-deoxyribulos-1-ylamino)methylideneamino]-1-(5-phosphoribosyl)imidazole-4-carboxamide in the cytosol. 1-(5-phosphoribosyl)-5-[(5-phosphoribosylamino)methylideneamino)imidazole-4-carboxamide isomerase (EC 5.3.1.16), encoded by WP_092640557.1.
- L-Glutamine + 5-[(5-phospho-1-deoxyribulos-1-ylamino)methylideneamino]-1-(5-phosphoribosyl)imidazole-4-carboxamide → 5-Amino-1-(5-Phospho-D-ribosyl)imidazole-4-carboxamide + D-erythro-1-(Imidazol-4-yl)glycerol 3-phosphate + L-Glutamate + H+ in the cytosol. Imidazole-glycerol-3-phosphate synthase (EC 4.1.3.-), encoded by WP_092640554.1 and WP_092640561.1.
- D-erythro-1-(Imidazol-4-yl)glycerol 3-phosphate → H2O + 3-(Imidazol-4-yl)-2-oxopropyl phosphate in the cytosol. Imidazoleglycerol-phosphate dehydratase (EC 4.2.1.19), encoded by WP_092640564.1.
- L-Glutamate + 3-(Imidazol-4-yl)-2-oxopropyl phosphate → 2-Oxoglutarate + L-Histidinol phosphate in the cytosol. Histidinol-phosphate transaminase (EC 2.6.1.9), encoded by WP_092640567.1.
- H2O + L-Histidinol phosphate → L-Histidinol + Phosphate in the cytosol. Histidinol-phosphatase (EC 3.1.3.15), encoded by WP_092640564.1 or WP_092641747.1.
- H2O + L-Histidinol + 2 NAD+ → 3 H+ + L-Histidine + 2 NADH in the cytosol. Histidinol dehydrogenase (EC 1.1.1.23), encoded by WP_092640609.1.

Genes: WP_092640570.1, WP_092640609.1, WP_092640564.1, WP_092641747.1, WP_092640567.1, WP_092640554.1, WP_092640561.1, WP_092640551.1, WP_092640549.1, WP_092640557.1, WP_092641370.1